One subsystem of Lactobacillus brevis strain BSO 310 (Tjmoutinho/Lactobacillus), a genome-scale metabolic model of Levilactobacillus brevis: 106 reactions and 97 genes.
The model file names no subsystems; reactions are grouped by the subsystem or pathway that their identifiers have in BiGG, VMH, KEGG or MetaCyc, so a group may be only a fragment of its pathway.

1. hydrogenase (ubiquinone-8: 2 protons), EC 1.18.99.1
   2 H+ [cytosol] + H2 [cytosol] + Ubiquinone-8 [cytosol] => 2 H+ [extracellular] + Ubiquinol-8 [cytosol]
   Genes: 1580__SBML_DOTZSBML_DOT__peg_._584

2. L-methionine R-oxide transport via ABC system
   H2O [cytosol] + ATP [cytosol] + L-methionine R-oxide [extracellular] => ADP [cytosol] + Phosphate [cytosol] + H+ [cytosol] + L-methionine R-oxide [cytosol]
   Genes: 1580__SBML_DOTZSBML_DOT__peg_._1624 and 1580__SBML_DOTZSBML_DOT__peg_._1626

3. Lead (Pb+2) ABC transporter
   H2O [cytosol] + ATP [cytosol] + Pb [cytosol] => ADP [cytosol] + Phosphate [cytosol] + H+ [cytosol] + Pb [extracellular]
   Genes: 1580__SBML_DOTZSBML_DOT__peg_._2613 or 1580__SBML_DOTZSBML_DOT__peg_._2617

4. glycine transport in/out via proton symport, EC 2.A.3.1.-
   Glycine [extracellular] + H+ [extracellular] <=> Glycine [cytosol] + H+ [cytosol]
   Genes: 1580__SBML_DOTZSBML_DOT__peg_._1136 or 1580__SBML_DOTZSBML_DOT__peg_._1251

5. oligopeptide-transporting ATPase, EC 3.6.3.23, 3.A.1.5.-
   H2O [cytosol] + ATP [cytosol] + L-alanylglycine [extracellular] => ADP [cytosol] + Phosphate [cytosol] + H+ [cytosol] + L-alanylglycine [cytosol]
   Genes: (1580__SBML_DOTZSBML_DOT__peg_._2191 or 1580__SBML_DOTZSBML_DOT__peg_._8) or (1580__SBML_DOTZSBML_DOT__peg_._10 or 1580__SBML_DOTZSBML_DOT__peg_._2193) or (1580__SBML_DOTZSBML_DOT__peg_._2192 or 1580__SBML_DOTZSBML_DOT__peg_._7) or (1580__SBML_DOTZSBML_DOT__peg_._11 or 1580__SBML_DOTZSBML_DOT__peg_._1354 or 1580__SBML_DOTZSBML_DOT__peg_._1498 or 1580__SBML_DOTZSBML_DOT__peg_._1622 or 1580__SBML_DOTZSBML_DOT__peg_._1938 or 1580__SBML_DOTZSBML_DOT__peg_._2195 or 1580__SBML_DOTZSBML_DOT__peg_._2196 or 1580__SBML_DOTZSBML_DOT__peg_._224 or 1580__SBML_DOTZSBML_DOT__peg_._235 or 1580__SBML_DOTZSBML_DOT__peg_._238 or 1580__SBML_DOTZSBML_DOT__peg_._359 or 1580__SBML_DOTZSBML_DOT__peg_._511)

6. Dipeptide transport via ABC system (ala-thr), EC 3.A.1.5.-
   H2O [cytosol] + ATP [cytosol] + ala-L-Thr-L [extracellular] => ADP [cytosol] + Phosphate [cytosol] + H+ [cytosol] + ala-L-Thr-L [cytosol]
   Genes: (1580__SBML_DOTZSBML_DOT__peg_._2191 or 1580__SBML_DOTZSBML_DOT__peg_._8) or (1580__SBML_DOTZSBML_DOT__peg_._10 or 1580__SBML_DOTZSBML_DOT__peg_._2193) or (1580__SBML_DOTZSBML_DOT__peg_._2192 or 1580__SBML_DOTZSBML_DOT__peg_._7) or (1580__SBML_DOTZSBML_DOT__peg_._11 or 1580__SBML_DOTZSBML_DOT__peg_._1354 or 1580__SBML_DOTZSBML_DOT__peg_._1498 or 1580__SBML_DOTZSBML_DOT__peg_._1622 or 1580__SBML_DOTZSBML_DOT__peg_._1938 or 1580__SBML_DOTZSBML_DOT__peg_._2195 or 1580__SBML_DOTZSBML_DOT__peg_._2196 or 1580__SBML_DOTZSBML_DOT__peg_._224 or 1580__SBML_DOTZSBML_DOT__peg_._235 or 1580__SBML_DOTZSBML_DOT__peg_._238 or 1580__SBML_DOTZSBML_DOT__peg_._359 or 1580__SBML_DOTZSBML_DOT__peg_._511)

7. Dipeptide transport via ABC system (ala-glu), EC 3.A.1.5.-
   H2O [cytosol] + ATP [cytosol] + ala-L-glu-L [extracellular] => ADP [cytosol] + Phosphate [cytosol] + H+ [cytosol] + ala-L-glu-L [cytosol]
   Genes: (1580__SBML_DOTZSBML_DOT__peg_._2191 or 1580__SBML_DOTZSBML_DOT__peg_._8) or (1580__SBML_DOTZSBML_DOT__peg_._10 or 1580__SBML_DOTZSBML_DOT__peg_._2193) or (1580__SBML_DOTZSBML_DOT__peg_._2192 or 1580__SBML_DOTZSBML_DOT__peg_._7) or (1580__SBML_DOTZSBML_DOT__peg_._11 or 1580__SBML_DOTZSBML_DOT__peg_._1354 or 1580__SBML_DOTZSBML_DOT__peg_._1498 or 1580__SBML_DOTZSBML_DOT__peg_._1622 or 1580__SBML_DOTZSBML_DOT__peg_._1938 or 1580__SBML_DOTZSBML_DOT__peg_._2195 or 1580__SBML_DOTZSBML_DOT__peg_._2196 or 1580__SBML_DOTZSBML_DOT__peg_._224 or 1580__SBML_DOTZSBML_DOT__peg_._235 or 1580__SBML_DOTZSBML_DOT__peg_._238 or 1580__SBML_DOTZSBML_DOT__peg_._359 or 1580__SBML_DOTZSBML_DOT__peg_._511)

8. salicin transport via PEP:Pyr PTS
   Phosphoenolpyruvate [cytosol] + Salicin [extracellular] <=> Pyruvate [cytosol] + Salicin-6P [cytosol]
   Genes: 1580__SBML_DOTZSBML_DOT__peg_._2302 or 1580__SBML_DOTZSBML_DOT__peg_._612 or 1580__SBML_DOTZSBML_DOT__peg_._708

9. D-glucosamine transport via PEP:Pyr PTS
   Phosphoenolpyruvate [cytosol] + GLUM [extracellular] <=> Pyruvate [cytosol] + D-Glucosamine phosphate [cytosol]
   Genes: 1580__SBML_DOTZSBML_DOT__peg_._2302 or 1580__SBML_DOTZSBML_DOT__peg_._612 or 1580__SBML_DOTZSBML_DOT__peg_._708

10. D-fructose transport via PEP:Pyr PTS
   Phosphoenolpyruvate [cytosol] + D-Fructose [extracellular] <=> Pyruvate [cytosol] + D-fructose-1-phosphate [cytosol]
   Genes: 1580__SBML_DOTZSBML_DOT__peg_._2302 or 1580__SBML_DOTZSBML_DOT__peg_._612 or 1580__SBML_DOTZSBML_DOT__peg_._708

11. mannitol transport via PEP:Pyr PTS
   Phosphoenolpyruvate [cytosol] + D-Mannitol [extracellular] <=> Pyruvate [cytosol] + D-mannitol-1-phosphate [cytosol]
   Genes: 1580__SBML_DOTZSBML_DOT__peg_._2302 or 1580__SBML_DOTZSBML_DOT__peg_._612 or 1580__SBML_DOTZSBML_DOT__peg_._708

12. maltose transport via PEP:Pyr PTS
   Phosphoenolpyruvate [cytosol] + Maltose [extracellular] <=> Pyruvate [cytosol] + maltose-6-phosphate [cytosol]
   Genes: 1580__SBML_DOTZSBML_DOT__peg_._2302 or 1580__SBML_DOTZSBML_DOT__peg_._612 or 1580__SBML_DOTZSBML_DOT__peg_._708

13. sucrose transport via PEP:Pyr PTS
   Phosphoenolpyruvate [cytosol] + Sucrose [extracellular] <=> Pyruvate [cytosol] + 6-Phosphosucrose [cytosol]
   Genes: 1580__SBML_DOTZSBML_DOT__peg_._2302 or 1580__SBML_DOTZSBML_DOT__peg_._612 or 1580__SBML_DOTZSBML_DOT__peg_._708

14. Galactitol transport via PEP:Pyr PTS
   Phosphoenolpyruvate [cytosol] + Dulcose [extracellular] <=> Pyruvate [cytosol] + Galactitol 1-phosphate [cytosol]
   Genes: 1580__SBML_DOTZSBML_DOT__peg_._2302 or 1580__SBML_DOTZSBML_DOT__peg_._612 or 1580__SBML_DOTZSBML_DOT__peg_._708

15. N-Acetyl-D-glucosamine transport via PEP:Pyr PTS
   Phosphoenolpyruvate [cytosol] + N-Acetyl-D-glucosamine [extracellular] <=> Pyruvate [cytosol] + N-Acetyl-D-glucosamine 6-phosphate [cytosol]
   Genes: 1580__SBML_DOTZSBML_DOT__peg_._2302 or 1580__SBML_DOTZSBML_DOT__peg_._612 or 1580__SBML_DOTZSBML_DOT__peg_._708

16. arbutin transport via PEP:Pyr PTS
   Phosphoenolpyruvate [cytosol] + Ursin [extracellular] <=> Pyruvate [cytosol] + Arbutin-6P [cytosol]
   Genes: 1580__SBML_DOTZSBML_DOT__peg_._2302 or 1580__SBML_DOTZSBML_DOT__peg_._612 or 1580__SBML_DOTZSBML_DOT__peg_._708

17. D-sorbitol transport via PEP:Pyr PTS
   Phosphoenolpyruvate [cytosol] + Sorbitol [extracellular] <=> Pyruvate [cytosol] + Sorbitol 6-phosphate [cytosol]
   Genes: 1580__SBML_DOTZSBML_DOT__peg_._2302 or 1580__SBML_DOTZSBML_DOT__peg_._612 or 1580__SBML_DOTZSBML_DOT__peg_._708

18. D-mannose transport via PEP:Pyr PTS
   Phosphoenolpyruvate [cytosol] + D-Mannose [extracellular] <=> Pyruvate [cytosol] + D-mannose-6-phosphate [cytosol]
   Genes: 1580__SBML_DOTZSBML_DOT__peg_._868 or ((1580__SBML_DOTZSBML_DOT__peg_._2302 or 1580__SBML_DOTZSBML_DOT__peg_._612 or 1580__SBML_DOTZSBML_DOT__peg_._708) and 1580__SBML_DOTZSBML_DOT__peg_._869 and 1580__SBML_DOTZSBML_DOT__peg_._870 and 1580__SBML_DOTZSBML_DOT__peg_._871)

19. D-glucose transport via PEP:Pyr PTS
   D-Glucose [extracellular] + Phosphoenolpyruvate [cytosol] <=> Pyruvate [cytosol] + D-glucose-6-phosphate [cytosol]
   Genes: 1580__SBML_DOTZSBML_DOT__peg_._2302 or 1580__SBML_DOTZSBML_DOT__peg_._612 or 1580__SBML_DOTZSBML_DOT__peg_._708

20. trehalose transport via PEP:Pyr PTS
   Phosphoenolpyruvate [cytosol] + TRHL [extracellular] <=> Pyruvate [cytosol] + Trehalose 6-phosphate [cytosol]
   Genes: 1580__SBML_DOTZSBML_DOT__peg_._2302 or 1580__SBML_DOTZSBML_DOT__peg_._612 or 1580__SBML_DOTZSBML_DOT__peg_._708

21. Cadmium-translocating P-type ATPase, EC 3.6.3.3, 3.6.3.46, 3.A.3.-.-
   H2O [cytosol] + ATP [cytosol] + Cd2+ [cytosol] => ADP [cytosol] + Phosphate [cytosol] + H+ [cytosol] + Cd2+ [extracellular]
   Genes: 1580__SBML_DOTZSBML_DOT__peg_._2613 or 1580__SBML_DOTZSBML_DOT__peg_._2617

22. H2Ot5
   H2O [cytosol] => H2O [extracellular]

23. glycerol-3-phosphate transport in via proton symport
   H+ [extracellular] + Glycerol-3-phosphate [extracellular] <=> H+ [cytosol] + Glycerol-3-phosphate [cytosol]
   Genes: 1580__SBML_DOTZSBML_DOT__peg_._96

24. L-arabinose transport via proton symport
   H+ [extracellular] + L-Arabinose [extracellular] <=> H+ [cytosol] + L-Arabinose [cytosol]
   Genes: 1580__SBML_DOTZSBML_DOT__peg_._1054

25. oligopeptide-transporting ATPase, EC 3.6.3.23, 3.A.1.5.-
   H2O [cytosol] + ATP [cytosol] + Cys-Gly [extracellular] => ADP [cytosol] + Phosphate [cytosol] + H+ [cytosol] + Cys-Gly [cytosol]
   Genes: (1580__SBML_DOTZSBML_DOT__peg_._2191 or 1580__SBML_DOTZSBML_DOT__peg_._8) or (1580__SBML_DOTZSBML_DOT__peg_._10 or 1580__SBML_DOTZSBML_DOT__peg_._2193) or (1580__SBML_DOTZSBML_DOT__peg_._2192 or 1580__SBML_DOTZSBML_DOT__peg_._7) or (1580__SBML_DOTZSBML_DOT__peg_._11 or 1580__SBML_DOTZSBML_DOT__peg_._1354 or 1580__SBML_DOTZSBML_DOT__peg_._1498 or 1580__SBML_DOTZSBML_DOT__peg_._1622 or 1580__SBML_DOTZSBML_DOT__peg_._1938 or 1580__SBML_DOTZSBML_DOT__peg_._2195 or 1580__SBML_DOTZSBML_DOT__peg_._2196 or 1580__SBML_DOTZSBML_DOT__peg_._224 or 1580__SBML_DOTZSBML_DOT__peg_._235 or 1580__SBML_DOTZSBML_DOT__peg_._238 or 1580__SBML_DOTZSBML_DOT__peg_._359 or 1580__SBML_DOTZSBML_DOT__peg_._511)

26. D-gluconate transport via proton symport, reversible
   H+ [extracellular] + GLCN [extracellular] <=> H+ [cytosol] + GLCN [cytosol]
   Genes: 1580__SBML_DOTZSBML_DOT__peg_._2639 or 1580__SBML_DOTZSBML_DOT__peg_._2640 or 1580__SBML_DOTZSBML_DOT__peg_._732

27. Ammonia transport via diffusion
   NH3 [extracellular] <=> NH3 [cytosol]
   Genes: 1580__SBML_DOTZSBML_DOT__peg_._939

28. arginine/ornithine antiporter
   L-Arginine [extracellular] + Ornithine [cytosol] <=> L-Arginine [cytosol] + Ornithine [extracellular]
   Genes: 1580__SBML_DOTZSBML_DOT__peg_._2025 or 1580__SBML_DOTZSBML_DOT__peg_._2028 or 1580__SBML_DOTZSBML_DOT__peg_._2180

29. nickel transport via ABC system, EC 3.6.3.24, 7.2.2.i
   H2O [cytosol] + ATP [cytosol] + Ni2+ [extracellular] => ADP [cytosol] + Phosphate [cytosol] + H+ [cytosol] + Ni2+ [cytosol]
   Genes: 1580__SBML_DOTZSBML_DOT__peg_._699

30. NMN permease
   Nicotinamide ribonucleotide [extracellular] <=> Nicotinamide ribonucleotide [cytosol]
   Genes: 1580__SBML_DOTZSBML_DOT__peg_._1258

31. oligopeptide-transporting ATPase, EC 3.6.3.23, 3.A.1.5.-
   H2O [cytosol] + ATP [cytosol] + Gly-Met [extracellular] => ADP [cytosol] + Phosphate [cytosol] + H+ [cytosol] + Gly-Met [cytosol]
   Genes: (1580__SBML_DOTZSBML_DOT__peg_._2191 or 1580__SBML_DOTZSBML_DOT__peg_._8) or (1580__SBML_DOTZSBML_DOT__peg_._10 or 1580__SBML_DOTZSBML_DOT__peg_._2193) or (1580__SBML_DOTZSBML_DOT__peg_._2192 or 1580__SBML_DOTZSBML_DOT__peg_._7) or (1580__SBML_DOTZSBML_DOT__peg_._11 or 1580__SBML_DOTZSBML_DOT__peg_._1354 or 1580__SBML_DOTZSBML_DOT__peg_._1498 or 1580__SBML_DOTZSBML_DOT__peg_._1622 or 1580__SBML_DOTZSBML_DOT__peg_._1938 or 1580__SBML_DOTZSBML_DOT__peg_._2195 or 1580__SBML_DOTZSBML_DOT__peg_._2196 or 1580__SBML_DOTZSBML_DOT__peg_._224 or 1580__SBML_DOTZSBML_DOT__peg_._235 or 1580__SBML_DOTZSBML_DOT__peg_._238 or 1580__SBML_DOTZSBML_DOT__peg_._359 or 1580__SBML_DOTZSBML_DOT__peg_._511)

32. phosphate-transporting ATPase, EC 3.6.3.27, 3.A.1.7.-, 7.3.2.1
   H2O [cytosol] + ATP [cytosol] + Phosphate [extracellular] <=> ADP [cytosol] + 2 Phosphate [cytosol] + H+ [cytosol]
   Genes: (1580__SBML_DOTZSBML_DOT__peg_._1000 or 1580__SBML_DOTZSBML_DOT__peg_._1001 or 1580__SBML_DOTZSBML_DOT__peg_._2329) and (1580__SBML_DOTZSBML_DOT__peg_._1002 or 1580__SBML_DOTZSBML_DOT__peg_._2328) and (1580__SBML_DOTZSBML_DOT__peg_._1003 or 1580__SBML_DOTZSBML_DOT__peg_._2327) and (1580__SBML_DOTZSBML_DOT__peg_._1004 or 1580__SBML_DOTZSBML_DOT__peg_._2326)

33. nonpolar-amino-acid-transporting ATPase, EC 3.6.3.22
   H2O [cytosol] + ATP [cytosol] + L-Methionine [extracellular] => ADP [cytosol] + Phosphate [cytosol] + L-Methionine [cytosol] + H+ [cytosol]
   Genes: 1580__SBML_DOTZSBML_DOT__peg_._1624 and 1580__SBML_DOTZSBML_DOT__peg_._1626

34. cytochrome oxidase bo3 (ubiquinol-8: 2.5 protons)
   0.5 O2 [cytosol] + 2.5 H+ [cytosol] + Ubiquinol-8 [cytosol] => H2O [cytosol] + 2.5 H+ [extracellular] + Ubiquinone-8 [cytosol]
   Genes: 1580__SBML_DOTZSBML_DOT__peg_._583 and 1580__SBML_DOTZSBML_DOT__peg_._584

35. Choline ABC transport
   H2O [cytosol] + ATP [cytosol] + Choline sulfate [extracellular] => ADP [cytosol] + Phosphate [cytosol] + H+ [cytosol] + Choline sulfate [cytosol]
   Genes: 1580__SBML_DOTZSBML_DOT__peg_._2591

36. zinc transport via ABC system, EC 3.A.1.15.-, 7.2.2.s
   H2O [cytosol] + ATP [cytosol] + Zn2+ [extracellular] => ADP [cytosol] + Phosphate [cytosol] + Zn2+ [cytosol] + H+ [cytosol]
   Genes: 1580__SBML_DOTZSBML_DOT__peg_._1339

37. choline transport via ABC system
   H2O [cytosol] + ATP [cytosol] + Choline [extracellular] => ADP [cytosol] + Phosphate [cytosol] + H+ [cytosol] + Choline [cytosol]
   Genes: 1580__SBML_DOTZSBML_DOT__peg_._2591

38. oligopeptide-transporting ATPase, EC 3.6.3.23, 3.A.1.5.-
   H2O [cytosol] + ATP [cytosol] + ala-L-asp-L [extracellular] => ADP [cytosol] + Phosphate [cytosol] + H+ [cytosol] + ala-L-asp-L [cytosol]
   Genes: (1580__SBML_DOTZSBML_DOT__peg_._2191 or 1580__SBML_DOTZSBML_DOT__peg_._8) or (1580__SBML_DOTZSBML_DOT__peg_._10 or 1580__SBML_DOTZSBML_DOT__peg_._2193) or (1580__SBML_DOTZSBML_DOT__peg_._2192 or 1580__SBML_DOTZSBML_DOT__peg_._7) or (1580__SBML_DOTZSBML_DOT__peg_._11 or 1580__SBML_DOTZSBML_DOT__peg_._1354 or 1580__SBML_DOTZSBML_DOT__peg_._1498 or 1580__SBML_DOTZSBML_DOT__peg_._1622 or 1580__SBML_DOTZSBML_DOT__peg_._1938 or 1580__SBML_DOTZSBML_DOT__peg_._2195 or 1580__SBML_DOTZSBML_DOT__peg_._2196 or 1580__SBML_DOTZSBML_DOT__peg_._224 or 1580__SBML_DOTZSBML_DOT__peg_._235 or 1580__SBML_DOTZSBML_DOT__peg_._238 or 1580__SBML_DOTZSBML_DOT__peg_._359 or 1580__SBML_DOTZSBML_DOT__peg_._511)

39. 2-dehydro-3-deoxy-D-gluconate transport via proton symport, reversible
   H+ [extracellular] + 2-keto-3-deoxygluconate [extracellular] <=> H+ [cytosol] + 2-keto-3-deoxygluconate [cytosol]
   Genes: 1580__SBML_DOTZSBML_DOT__peg_._2350

40. Gly-Phe ABC transporters, EC 3.A.1.5.-
   H2O [cytosol] + ATP [cytosol] + Gly-Phe [extracellular] => ADP [cytosol] + Phosphate [cytosol] + H+ [cytosol] + Gly-Phe [cytosol]
   Genes: (1580__SBML_DOTZSBML_DOT__peg_._2191 or 1580__SBML_DOTZSBML_DOT__peg_._8) or (1580__SBML_DOTZSBML_DOT__peg_._10 or 1580__SBML_DOTZSBML_DOT__peg_._2193) or (1580__SBML_DOTZSBML_DOT__peg_._2192 or 1580__SBML_DOTZSBML_DOT__peg_._7) or (1580__SBML_DOTZSBML_DOT__peg_._11 or 1580__SBML_DOTZSBML_DOT__peg_._1354 or 1580__SBML_DOTZSBML_DOT__peg_._1498 or 1580__SBML_DOTZSBML_DOT__peg_._1622 or 1580__SBML_DOTZSBML_DOT__peg_._1938 or 1580__SBML_DOTZSBML_DOT__peg_._2195 or 1580__SBML_DOTZSBML_DOT__peg_._2196 or 1580__SBML_DOTZSBML_DOT__peg_._224 or 1580__SBML_DOTZSBML_DOT__peg_._235 or 1580__SBML_DOTZSBML_DOT__peg_._238 or 1580__SBML_DOTZSBML_DOT__peg_._359 or 1580__SBML_DOTZSBML_DOT__peg_._511)

41. D-serine transport via proton symport, EC 2.A.3.1.-
   H+ [extracellular] + D-Serine [extracellular] <=> H+ [cytosol] + D-Serine [cytosol]
   Genes: 1580__SBML_DOTZSBML_DOT__peg_._1136 or 1580__SBML_DOTZSBML_DOT__peg_._1251

42. 4-aminobutyrate/glutamate antiport
   L-Glutamate [extracellular] + GABA [cytosol] <=> L-Glutamate [cytosol] + GABA [extracellular]
   Genes: 1580__SBML_DOTZSBML_DOT__peg_._1378

43. GLUt2
   L-Glutamate [extracellular] + H+ [extracellular] <=> L-Glutamate [cytosol] + H+ [cytosol]
   Genes: 1580__SBML_DOTZSBML_DOT__peg_._1834

44. SERt2, EC 2.A.42.-.-
   L-Serine [extracellular] + H+ [extracellular] <=> L-Serine [cytosol] + H+ [cytosol]
   Genes: 1580__SBML_DOTZSBML_DOT__peg_._1136 or 1580__SBML_DOTZSBML_DOT__peg_._1251

45. D-xylose transport in via proton symport
   H+ [extracellular] + Xylose [extracellular] <=> H+ [cytosol] + Xylose [cytosol]
   Genes: 1580__SBML_DOTZSBML_DOT__peg_._1054 or (1580__SBML_DOTZSBML_DOT__peg_._1351 or 1580__SBML_DOTZSBML_DOT__peg_._1781 or 1580__SBML_DOTZSBML_DOT__peg_._1921 or 1580__SBML_DOTZSBML_DOT__peg_._1922 or 1580__SBML_DOTZSBML_DOT__peg_._1940 or 1580__SBML_DOTZSBML_DOT__peg_._2600) or (1580__SBML_DOTZSBML_DOT__peg_._1476 or 1580__SBML_DOTZSBML_DOT__peg_._188 or 1580__SBML_DOTZSBML_DOT__peg_._2048)

46. D-methionine transport via ABC system, EC 7.4.2.j
   H2O [cytosol] + ATP [cytosol] + D-Methionine [extracellular] => ADP [cytosol] + Phosphate [cytosol] + H+ [cytosol] + D-Methionine [cytosol]
   Genes: 1580__SBML_DOTZSBML_DOT__peg_._1624 and 1580__SBML_DOTZSBML_DOT__peg_._1626

47. Aspartate-H+ symport
   L-Aspartate [extracellular] + H+ [extracellular] <=> L-Aspartate [cytosol] + H+ [cytosol]
   Genes: 1580__SBML_DOTZSBML_DOT__peg_._1834

48. Butyro-betaine ABC transport
   H2O [cytosol] + ATP [cytosol] + Butyro-betaine [extracellular] => ADP [cytosol] + Phosphate [cytosol] + H+ [cytosol] + Butyro-betaine [cytosol]
   Genes: 1580__SBML_DOTZSBML_DOT__peg_._2627 and 1580__SBML_DOTZSBML_DOT__peg_._2627 and 1580__SBML_DOTZSBML_DOT__peg_._2628

49. Gly-Cys ABC transporters, EC 3.A.1.5.-
   H2O [cytosol] + ATP [cytosol] + Gly-Cys [extracellular] => ADP [cytosol] + Phosphate [cytosol] + H+ [cytosol] + Gly-Cys [cytosol]
   Genes: (1580__SBML_DOTZSBML_DOT__peg_._2191 or 1580__SBML_DOTZSBML_DOT__peg_._8) or (1580__SBML_DOTZSBML_DOT__peg_._10 or 1580__SBML_DOTZSBML_DOT__peg_._2193) or (1580__SBML_DOTZSBML_DOT__peg_._2192 or 1580__SBML_DOTZSBML_DOT__peg_._7) or (1580__SBML_DOTZSBML_DOT__peg_._11 or 1580__SBML_DOTZSBML_DOT__peg_._1354 or 1580__SBML_DOTZSBML_DOT__peg_._1498 or 1580__SBML_DOTZSBML_DOT__peg_._1622 or 1580__SBML_DOTZSBML_DOT__peg_._1938 or 1580__SBML_DOTZSBML_DOT__peg_._2195 or 1580__SBML_DOTZSBML_DOT__peg_._2196 or 1580__SBML_DOTZSBML_DOT__peg_._224 or 1580__SBML_DOTZSBML_DOT__peg_._235 or 1580__SBML_DOTZSBML_DOT__peg_._238 or 1580__SBML_DOTZSBML_DOT__peg_._359 or 1580__SBML_DOTZSBML_DOT__peg_._511)

50. Xanthine ion-coupled transport, EC 2.A.40.-.-
   H+ [extracellular] + XAN [extracellular] <=> H+ [cytosol] + XAN [cytosol]
   Genes: 1580__SBML_DOTZSBML_DOT__peg_._1260 or 1580__SBML_DOTZSBML_DOT__peg_._1263 or 1580__SBML_DOTZSBML_DOT__peg_._683

51. oligopeptide-transporting ATPase, EC 3.6.3.23, 3.A.1.5.-
   H2O [cytosol] + ATP [cytosol] + Gly-Gln [extracellular] => ADP [cytosol] + Phosphate [cytosol] + H+ [cytosol] + Gly-Gln [cytosol]
   Genes: (1580__SBML_DOTZSBML_DOT__peg_._2191 or 1580__SBML_DOTZSBML_DOT__peg_._8) or (1580__SBML_DOTZSBML_DOT__peg_._10 or 1580__SBML_DOTZSBML_DOT__peg_._2193) or (1580__SBML_DOTZSBML_DOT__peg_._2192 or 1580__SBML_DOTZSBML_DOT__peg_._7) or (1580__SBML_DOTZSBML_DOT__peg_._11 or 1580__SBML_DOTZSBML_DOT__peg_._1354 or 1580__SBML_DOTZSBML_DOT__peg_._1498 or 1580__SBML_DOTZSBML_DOT__peg_._1622 or 1580__SBML_DOTZSBML_DOT__peg_._1938 or 1580__SBML_DOTZSBML_DOT__peg_._2195 or 1580__SBML_DOTZSBML_DOT__peg_._2196 or 1580__SBML_DOTZSBML_DOT__peg_._224 or 1580__SBML_DOTZSBML_DOT__peg_._235 or 1580__SBML_DOTZSBML_DOT__peg_._238 or 1580__SBML_DOTZSBML_DOT__peg_._359 or 1580__SBML_DOTZSBML_DOT__peg_._511)

52. allantoin transport in via proton symport
   H+ [extracellular] + Allantoin [extracellular] <=> H+ [cytosol] + Allantoin [cytosol]
   Genes: 1580__SBML_DOTZSBML_DOT__peg_._2124 or 1580__SBML_DOTZSBML_DOT__peg_._597

53. riboflavin transport in via proton symport
   H+ [extracellular] + Riboflavin [extracellular] <=> H+ [cytosol] + Riboflavin [cytosol]
   Genes: 1580__SBML_DOTZSBML_DOT__peg_._2445

54. D-alanine transport via proton symport, EC 2.A.3.1.-
   H+ [extracellular] + D-Alanine [extracellular] <=> H+ [cytosol] + D-Alanine [cytosol]
   Genes: (1580__SBML_DOTZSBML_DOT__peg_._1136 or 1580__SBML_DOTZSBML_DOT__peg_._1251) or (1580__SBML_DOTZSBML_DOT__peg_._1136 or 1580__SBML_DOTZSBML_DOT__peg_._1251)

55. D-galactose transport in via proton symport
   H+ [extracellular] + Galactose [extracellular] <=> H+ [cytosol] + Galactose [cytosol]
   Genes: 1580__SBML_DOTZSBML_DOT__peg_._1054 or (1580__SBML_DOTZSBML_DOT__peg_._2642 or 1580__SBML_DOTZSBML_DOT__peg_._532)

56. cytosine transport in via proton symport
   H+ [extracellular] + Cytosine [extracellular] <=> H+ [cytosol] + Cytosine [cytosol]
   Genes: 1580__SBML_DOTZSBML_DOT__peg_._2124 or 1580__SBML_DOTZSBML_DOT__peg_._597

57. Thiamine transporter
   H+ [extracellular] + Thiamin [extracellular] <=> H+ [cytosol] + Thiamin [cytosol]
   Genes: 1580__SBML_DOTZSBML_DOT__peg_._2124 or 1580__SBML_DOTZSBML_DOT__peg_._597

58. L-lysine reversible transport via proton symport
   L-Lysine [extracellular] + H+ [extracellular] <=> L-Lysine [cytosol] + H+ [cytosol]
   Genes: 1580__SBML_DOTZSBML_DOT__peg_._1085

59. Glycine betaine transport via ABC system, EC 3.A.1.12.-
   H2O [cytosol] + ATP [cytosol] + BET [extracellular] => ADP [cytosol] + Phosphate [cytosol] + H+ [cytosol] + BET [cytosol]
   Genes: (1580__SBML_DOTZSBML_DOT__peg_._2627 and 1580__SBML_DOTZSBML_DOT__peg_._2627 and 1580__SBML_DOTZSBML_DOT__peg_._2628) or 1580__SBML_DOTZSBML_DOT__peg_._2628

60. Gly-Try ABC transporters, EC 3.A.1.5.-
   H2O [cytosol] + ATP [cytosol] + Gly-Tyr [extracellular] => ADP [cytosol] + Phosphate [cytosol] + H+ [cytosol] + Gly-Tyr [cytosol]
   Genes: (1580__SBML_DOTZSBML_DOT__peg_._2191 or 1580__SBML_DOTZSBML_DOT__peg_._8) or (1580__SBML_DOTZSBML_DOT__peg_._10 or 1580__SBML_DOTZSBML_DOT__peg_._2193) or (1580__SBML_DOTZSBML_DOT__peg_._2192 or 1580__SBML_DOTZSBML_DOT__peg_._7) or (1580__SBML_DOTZSBML_DOT__peg_._11 or 1580__SBML_DOTZSBML_DOT__peg_._1354 or 1580__SBML_DOTZSBML_DOT__peg_._1498 or 1580__SBML_DOTZSBML_DOT__peg_._1622 or 1580__SBML_DOTZSBML_DOT__peg_._1938 or 1580__SBML_DOTZSBML_DOT__peg_._2195 or 1580__SBML_DOTZSBML_DOT__peg_._2196 or 1580__SBML_DOTZSBML_DOT__peg_._224 or 1580__SBML_DOTZSBML_DOT__peg_._235 or 1580__SBML_DOTZSBML_DOT__peg_._238 or 1580__SBML_DOTZSBML_DOT__peg_._359 or 1580__SBML_DOTZSBML_DOT__peg_._511)

61. ATP phosphohydrolase (ferric-ion-transporting), EC 3.6.3.30, 7.2.2.e
   H2O [cytosol] + ATP [cytosol] + fe3 [extracellular] => ADP [cytosol] + Phosphate [cytosol] + H+ [cytosol] + fe3 [cytosol]

62. Proton sodium antiport
   H+ [cytosol] + Na+ [extracellular] <=> H+ [extracellular] + Na+ [cytosol]
   Genes: (1580__SBML_DOTZSBML_DOT__peg_._1389 or 1580__SBML_DOTZSBML_DOT__peg_._2375) or (1580__SBML_DOTZSBML_DOT__peg_._1026 or 1580__SBML_DOTZSBML_DOT__peg_._2189) or (1580__SBML_DOTZSBML_DOT__peg_._1026 or 1580__SBML_DOTZSBML_DOT__peg_._2189)

63. manganese transport in via proton symport, EC 2.A.55.-.-
   Mn2+ [extracellular] + H+ [extracellular] => Mn2+ [cytosol] + H+ [cytosol]
   Genes: 1580__SBML_DOTZSBML_DOT__peg_._1870 or 1580__SBML_DOTZSBML_DOT__peg_._2068 or 1580__SBML_DOTZSBML_DOT__peg_._2337 or 1580__SBML_DOTZSBML_DOT__peg_._2354

64. cobalt transport in/out via permease (no H+)
   Co2+ [cytosol] <=> Co2+ [extracellular]
   Genes: 1580__SBML_DOTZSBML_DOT__peg_._2069 or 1580__SBML_DOTZSBML_DOT__peg_._2573 or 1580__SBML_DOTZSBML_DOT__peg_._280

65. arsenobetaine transport in via ABC system
   H2O [cytosol] + ATP [cytosol] + ARSENOBETAINE [extracellular] => ADP [cytosol] + Phosphate [cytosol] + H+ [cytosol] + ARSENOBETAINE [cytosol]
   Genes: 1580__SBML_DOTZSBML_DOT__peg_._2627 and 1580__SBML_DOTZSBML_DOT__peg_._2627 and 1580__SBML_DOTZSBML_DOT__peg_._2628

66. L-methionine S-oxide transport via ABC system
   H2O [cytosol] + ATP [cytosol] + L-Methionine S-oxide [extracellular] => ADP [cytosol] + Phosphate [cytosol] + H+ [cytosol] + L-Methionine S-oxide [cytosol]
   Genes: 1580__SBML_DOTZSBML_DOT__peg_._1624 and 1580__SBML_DOTZSBML_DOT__peg_._1626

67. Mercury (Hg+2) ABC transporter
   H2O [cytosol] + ATP [cytosol] + Hg2+ [cytosol] => ADP [cytosol] + Phosphate [cytosol] + H+ [cytosol] + Hg2+ [extracellular]
   Genes: 1580__SBML_DOTZSBML_DOT__peg_._2613 or 1580__SBML_DOTZSBML_DOT__peg_._2617

68. oligopeptide-transporting ATPase, EC 3.6.3.23, 3.A.1.5.-
   H2O [cytosol] + ATP [cytosol] + Ala-Leu [extracellular] => ADP [cytosol] + Phosphate [cytosol] + H+ [cytosol] + Ala-Leu [cytosol]
   Genes: (1580__SBML_DOTZSBML_DOT__peg_._2191 or 1580__SBML_DOTZSBML_DOT__peg_._8) or (1580__SBML_DOTZSBML_DOT__peg_._10 or 1580__SBML_DOTZSBML_DOT__peg_._2193) or (1580__SBML_DOTZSBML_DOT__peg_._2192 or 1580__SBML_DOTZSBML_DOT__peg_._7) or (1580__SBML_DOTZSBML_DOT__peg_._11 or 1580__SBML_DOTZSBML_DOT__peg_._1354 or 1580__SBML_DOTZSBML_DOT__peg_._1498 or 1580__SBML_DOTZSBML_DOT__peg_._1622 or 1580__SBML_DOTZSBML_DOT__peg_._1938 or 1580__SBML_DOTZSBML_DOT__peg_._2195 or 1580__SBML_DOTZSBML_DOT__peg_._2196 or 1580__SBML_DOTZSBML_DOT__peg_._224 or 1580__SBML_DOTZSBML_DOT__peg_._235 or 1580__SBML_DOTZSBML_DOT__peg_._238 or 1580__SBML_DOTZSBML_DOT__peg_._359 or 1580__SBML_DOTZSBML_DOT__peg_._511)

69. oligopeptide-transporting ATPase, EC 3.6.3.23
   H2O [cytosol] + ATP [cytosol] + gly-asp-L [extracellular] => ADP [cytosol] + Phosphate [cytosol] + H+ [cytosol] + gly-asp-L [cytosol]
   Genes: (1580__SBML_DOTZSBML_DOT__peg_._2191 or 1580__SBML_DOTZSBML_DOT__peg_._8) or (1580__SBML_DOTZSBML_DOT__peg_._10 or 1580__SBML_DOTZSBML_DOT__peg_._2193) or (1580__SBML_DOTZSBML_DOT__peg_._2192 or 1580__SBML_DOTZSBML_DOT__peg_._7) or (1580__SBML_DOTZSBML_DOT__peg_._11 or 1580__SBML_DOTZSBML_DOT__peg_._1354 or 1580__SBML_DOTZSBML_DOT__peg_._1498 or 1580__SBML_DOTZSBML_DOT__peg_._1622 or 1580__SBML_DOTZSBML_DOT__peg_._1938 or 1580__SBML_DOTZSBML_DOT__peg_._2195 or 1580__SBML_DOTZSBML_DOT__peg_._2196 or 1580__SBML_DOTZSBML_DOT__peg_._224 or 1580__SBML_DOTZSBML_DOT__peg_._235 or 1580__SBML_DOTZSBML_DOT__peg_._238 or 1580__SBML_DOTZSBML_DOT__peg_._359 or 1580__SBML_DOTZSBML_DOT__peg_._511)

70. cytochrome oxidase bd (menaquinol-8: 2 protons)
   0.5 O2 [cytosol] + 2 H+ [cytosol] + Menaquinol 8 [cytosol] => H2O [cytosol] + 2 H+ [extracellular] + Menaquinone 8 [cytosol]
   Genes: 1580__SBML_DOTZSBML_DOT__peg_._584 or 1580__SBML_DOTZSBML_DOT__peg_._583

71. Hypoxanthine ion-coupled transport
   H+ [extracellular] + HYXN [extracellular] <=> H+ [cytosol] + HYXN [cytosol]
   Genes: 1580__SBML_DOTZSBML_DOT__peg_._2713

72. Crotono-betaine ABC transport
   H2O [cytosol] + ATP [cytosol] + crotonobetaine [extracellular] => ADP [cytosol] + Phosphate [cytosol] + H+ [cytosol] + crotonobetaine [cytosol]
   Genes: 1580__SBML_DOTZSBML_DOT__peg_._2627 and 1580__SBML_DOTZSBML_DOT__peg_._2627 and 1580__SBML_DOTZSBML_DOT__peg_._2628

73. Dipeptide transport via ABC system (gly-pro-L), EC 3.A.1.5.-
   H2O [cytosol] + ATP [cytosol] + gly-pro-L [extracellular] => ADP [cytosol] + Phosphate [cytosol] + H+ [cytosol] + gly-pro-L [cytosol]
   Genes: (1580__SBML_DOTZSBML_DOT__peg_._2191 or 1580__SBML_DOTZSBML_DOT__peg_._8) or (1580__SBML_DOTZSBML_DOT__peg_._10 or 1580__SBML_DOTZSBML_DOT__peg_._2193) or (1580__SBML_DOTZSBML_DOT__peg_._2192 or 1580__SBML_DOTZSBML_DOT__peg_._7) or (1580__SBML_DOTZSBML_DOT__peg_._11 or 1580__SBML_DOTZSBML_DOT__peg_._1354 or 1580__SBML_DOTZSBML_DOT__peg_._1498 or 1580__SBML_DOTZSBML_DOT__peg_._1622 or 1580__SBML_DOTZSBML_DOT__peg_._1938 or 1580__SBML_DOTZSBML_DOT__peg_._2195 or 1580__SBML_DOTZSBML_DOT__peg_._2196 or 1580__SBML_DOTZSBML_DOT__peg_._224 or 1580__SBML_DOTZSBML_DOT__peg_._235 or 1580__SBML_DOTZSBML_DOT__peg_._238 or 1580__SBML_DOTZSBML_DOT__peg_._359 or 1580__SBML_DOTZSBML_DOT__peg_._511)

74. Gly-Leu ABC transporters, EC 3.A.1.5.-
   H2O [cytosol] + ATP [cytosol] + Gly-Leu [extracellular] => ADP [cytosol] + Phosphate [cytosol] + H+ [cytosol] + Gly-Leu [cytosol]
   Genes: (1580__SBML_DOTZSBML_DOT__peg_._2191 or 1580__SBML_DOTZSBML_DOT__peg_._8) or (1580__SBML_DOTZSBML_DOT__peg_._10 or 1580__SBML_DOTZSBML_DOT__peg_._2193) or (1580__SBML_DOTZSBML_DOT__peg_._2192 or 1580__SBML_DOTZSBML_DOT__peg_._7) or (1580__SBML_DOTZSBML_DOT__peg_._11 or 1580__SBML_DOTZSBML_DOT__peg_._1354 or 1580__SBML_DOTZSBML_DOT__peg_._1498 or 1580__SBML_DOTZSBML_DOT__peg_._1622 or 1580__SBML_DOTZSBML_DOT__peg_._1938 or 1580__SBML_DOTZSBML_DOT__peg_._2195 or 1580__SBML_DOTZSBML_DOT__peg_._2196 or 1580__SBML_DOTZSBML_DOT__peg_._224 or 1580__SBML_DOTZSBML_DOT__peg_._235 or 1580__SBML_DOTZSBML_DOT__peg_._238 or 1580__SBML_DOTZSBML_DOT__peg_._359 or 1580__SBML_DOTZSBML_DOT__peg_._511)

75. O2 transport via diffusion
   O2 [extracellular] <=> O2 [cytosol]

76. Dipeptide transport via ABC system (gly-glu)
   H2O [cytosol] + ATP [cytosol] + gly-glu-L [extracellular] => ADP [cytosol] + Phosphate [cytosol] + H+ [cytosol] + gly-glu-L [cytosol]
   Genes: (1580__SBML_DOTZSBML_DOT__peg_._2191 or 1580__SBML_DOTZSBML_DOT__peg_._8) or (1580__SBML_DOTZSBML_DOT__peg_._10 or 1580__SBML_DOTZSBML_DOT__peg_._2193) or (1580__SBML_DOTZSBML_DOT__peg_._2192 or 1580__SBML_DOTZSBML_DOT__peg_._7) or (1580__SBML_DOTZSBML_DOT__peg_._11 or 1580__SBML_DOTZSBML_DOT__peg_._1354 or 1580__SBML_DOTZSBML_DOT__peg_._1498 or 1580__SBML_DOTZSBML_DOT__peg_._1622 or 1580__SBML_DOTZSBML_DOT__peg_._1938 or 1580__SBML_DOTZSBML_DOT__peg_._2195 or 1580__SBML_DOTZSBML_DOT__peg_._2196 or 1580__SBML_DOTZSBML_DOT__peg_._224 or 1580__SBML_DOTZSBML_DOT__peg_._235 or 1580__SBML_DOTZSBML_DOT__peg_._238 or 1580__SBML_DOTZSBML_DOT__peg_._359 or 1580__SBML_DOTZSBML_DOT__peg_._511)

77. oligopeptide-transporting ATPase, EC 3.6.3.23, 3.A.1.5.-
   H2O [cytosol] + ATP [cytosol] + Ala-Gln [extracellular] => ADP [cytosol] + Phosphate [cytosol] + H+ [cytosol] + Ala-Gln [cytosol]
   Genes: (1580__SBML_DOTZSBML_DOT__peg_._2191 or 1580__SBML_DOTZSBML_DOT__peg_._8) or (1580__SBML_DOTZSBML_DOT__peg_._10 or 1580__SBML_DOTZSBML_DOT__peg_._2193) or (1580__SBML_DOTZSBML_DOT__peg_._2192 or 1580__SBML_DOTZSBML_DOT__peg_._7) or (1580__SBML_DOTZSBML_DOT__peg_._11 or 1580__SBML_DOTZSBML_DOT__peg_._1354 or 1580__SBML_DOTZSBML_DOT__peg_._1498 or 1580__SBML_DOTZSBML_DOT__peg_._1622 or 1580__SBML_DOTZSBML_DOT__peg_._1938 or 1580__SBML_DOTZSBML_DOT__peg_._2195 or 1580__SBML_DOTZSBML_DOT__peg_._2196 or 1580__SBML_DOTZSBML_DOT__peg_._224 or 1580__SBML_DOTZSBML_DOT__peg_._235 or 1580__SBML_DOTZSBML_DOT__peg_._238 or 1580__SBML_DOTZSBML_DOT__peg_._359 or 1580__SBML_DOTZSBML_DOT__peg_._511)

78. Uracil permease, EC 2.A.40.-.-
   H+ [extracellular] + Uracil [extracellular] <=> H+ [cytosol] + Uracil [cytosol]
   Genes: (1580__SBML_DOTZSBML_DOT__peg_._2124 or 1580__SBML_DOTZSBML_DOT__peg_._597) or 1580__SBML_DOTZSBML_DOT__peg_._1069

79. ATP phosphohydrolase (polar-amino-acid-importing), EC 3.6.3.21, 7.4.2.1
   H2O [cytosol] + ATP [cytosol] + L-Glutamine [extracellular] => ADP [cytosol] + Phosphate [cytosol] + L-Glutamine [cytosol] + H+ [cytosol]
   Genes: 1580__SBML_DOTZSBML_DOT__peg_._1037 or 1580__SBML_DOTZSBML_DOT__peg_._2201

80. Dipeptide transport via ABC system (met-ala), EC 3.A.1.5.-
   H2O [cytosol] + ATP [cytosol] + met-L-ala-L [extracellular] => ADP [cytosol] + Phosphate [cytosol] + H+ [cytosol] + met-L-ala-L [cytosol]
   Genes: (1580__SBML_DOTZSBML_DOT__peg_._2191 or 1580__SBML_DOTZSBML_DOT__peg_._8) or (1580__SBML_DOTZSBML_DOT__peg_._10 or 1580__SBML_DOTZSBML_DOT__peg_._2193) or (1580__SBML_DOTZSBML_DOT__peg_._2192 or 1580__SBML_DOTZSBML_DOT__peg_._7) or (1580__SBML_DOTZSBML_DOT__peg_._11 or 1580__SBML_DOTZSBML_DOT__peg_._1354 or 1580__SBML_DOTZSBML_DOT__peg_._1498 or 1580__SBML_DOTZSBML_DOT__peg_._1622 or 1580__SBML_DOTZSBML_DOT__peg_._1938 or 1580__SBML_DOTZSBML_DOT__peg_._2195 or 1580__SBML_DOTZSBML_DOT__peg_._2196 or 1580__SBML_DOTZSBML_DOT__peg_._224 or 1580__SBML_DOTZSBML_DOT__peg_._235 or 1580__SBML_DOTZSBML_DOT__peg_._238 or 1580__SBML_DOTZSBML_DOT__peg_._359 or 1580__SBML_DOTZSBML_DOT__peg_._511)

81. Dipeptide transport via ABC system (gly-asn), EC 3.A.1.5.-
   H2O [cytosol] + ATP [cytosol] + gly-asn-L [extracellular] => ADP [cytosol] + Phosphate [cytosol] + H+ [cytosol] + gly-asn-L [cytosol]
   Genes: (1580__SBML_DOTZSBML_DOT__peg_._2191 or 1580__SBML_DOTZSBML_DOT__peg_._8) or (1580__SBML_DOTZSBML_DOT__peg_._10 or 1580__SBML_DOTZSBML_DOT__peg_._2193) or (1580__SBML_DOTZSBML_DOT__peg_._2192 or 1580__SBML_DOTZSBML_DOT__peg_._7) or (1580__SBML_DOTZSBML_DOT__peg_._11 or 1580__SBML_DOTZSBML_DOT__peg_._1354 or 1580__SBML_DOTZSBML_DOT__peg_._1498 or 1580__SBML_DOTZSBML_DOT__peg_._1622 or 1580__SBML_DOTZSBML_DOT__peg_._1938 or 1580__SBML_DOTZSBML_DOT__peg_._2195 or 1580__SBML_DOTZSBML_DOT__peg_._2196 or 1580__SBML_DOTZSBML_DOT__peg_._224 or 1580__SBML_DOTZSBML_DOT__peg_._235 or 1580__SBML_DOTZSBML_DOT__peg_._238 or 1580__SBML_DOTZSBML_DOT__peg_._359 or 1580__SBML_DOTZSBML_DOT__peg_._511)

82. Potassium uptake, EC 1.A.1.-.-
   K+ [extracellular] <=> K+ [cytosol]
   Genes: 1580__SBML_DOTZSBML_DOT__peg_._161

83. Lactose transport via proton symport
   H+ [extracellular] + LACT [extracellular] <=> H+ [cytosol] + LACT [cytosol]
   Genes: 1580__SBML_DOTZSBML_DOT__peg_._2174

84. oligopeptide-transporting ATPase, EC 3.6.3.23, 3.A.1.5.-
   H2O [cytosol] + ATP [cytosol] + Ala-His [extracellular] => ADP [cytosol] + Phosphate [cytosol] + H+ [cytosol] + Ala-His [cytosol]
   Genes: (1580__SBML_DOTZSBML_DOT__peg_._2191 or 1580__SBML_DOTZSBML_DOT__peg_._8) or (1580__SBML_DOTZSBML_DOT__peg_._10 or 1580__SBML_DOTZSBML_DOT__peg_._2193) or (1580__SBML_DOTZSBML_DOT__peg_._2192 or 1580__SBML_DOTZSBML_DOT__peg_._7) or (1580__SBML_DOTZSBML_DOT__peg_._11 or 1580__SBML_DOTZSBML_DOT__peg_._1354 or 1580__SBML_DOTZSBML_DOT__peg_._1498 or 1580__SBML_DOTZSBML_DOT__peg_._1622 or 1580__SBML_DOTZSBML_DOT__peg_._1938 or 1580__SBML_DOTZSBML_DOT__peg_._2195 or 1580__SBML_DOTZSBML_DOT__peg_._2196 or 1580__SBML_DOTZSBML_DOT__peg_._224 or 1580__SBML_DOTZSBML_DOT__peg_._235 or 1580__SBML_DOTZSBML_DOT__peg_._238 or 1580__SBML_DOTZSBML_DOT__peg_._359 or 1580__SBML_DOTZSBML_DOT__peg_._511)

85. thiamine transport via ABC system, EC 7.6.2.p
   H2O [cytosol] + ATP [cytosol] + Thiamin [extracellular] => ADP [cytosol] + Phosphate [cytosol] + H+ [cytosol] + Thiamin [cytosol]
   Genes: 1580__SBML_DOTZSBML_DOT__peg_._672 and 1580__SBML_DOTZSBML_DOT__peg_._673

86. CO2 transporter via diffusion
   CO2 [extracellular] <=> CO2 [cytosol]

87. L-tryptophan transport in via proton symport, EC 2.A.3.1.-
   L-Tryptophan [extracellular] + H+ [extracellular] => L-Tryptophan [cytosol] + H+ [cytosol]

88. Branched chain amino acid:H+ symporter (Isoleucine)
   H+ [extracellular] + L-Isoleucine [extracellular] => H+ [cytosol] + L-Isoleucine [cytosol]

89. calcium transport in/out via proton antiporter, EC 2.A.19.-.-
   Ca2+ [extracellular] + H+ [cytosol] => Ca2+ [cytosol] + H+ [extracellular]

90. L-valine transport in via proton symport
   H+ [extracellular] + L-Valine [extracellular] => H+ [cytosol] + L-Valine [cytosol]

91. Hexadecanoate transport via proton symport
   H+ [extracellular] + Palmitate [extracellular] => H+ [cytosol] + Palmitate [cytosol]

92. Octadecanoate transport via proton symport
   H+ [extracellular] + ocdca [extracellular] => H+ [cytosol] + ocdca [cytosol]

93. folate transport via proton simport
   H+ [extracellular] + Folate [extracellular] => H+ [cytosol] + Folate [cytosol]

94. Transport of putrescine, extracellular
   H+ [extracellular] + Putrescine [extracellular] => H+ [cytosol] + Putrescine [cytosol]

95. Pantothenate sodium symporter
   PAN [extracellular] + Na+ [extracellular] => PAN [cytosol] + Na+ [cytosol]

96. Menaquinone transport
   Menaquinone 7 [extracellular] => Menaquinone 7 [cytosol]

97. spermidine transport via ABC system, EC 3.6.3.31
   H2O [cytosol] + ATP [cytosol] + Spermidine [extracellular] => ADP [cytosol] + Phosphate [cytosol] + H+ [cytosol] + Spermidine [cytosol]

98. Heme transport via ABC system
   H2O [cytosol] + ATP [cytosol] + Heme [extracellular] => ADP [cytosol] + Phosphate [cytosol] + Heme [cytosol] + H+ [cytosol]

99. chlorideion transport out via diffusion
   Cl- [extracellular] => Cl- [cytosol]

100. M-diaminopimelic acid ABC transport, EC 7.4.2.-
   H2O [cytosol] + ATP [cytosol] + meso-2,6-Diaminopimelate [extracellular] => ADP [cytosol] + Phosphate [cytosol] + H+ [cytosol] + meso-2,6-Diaminopimelate [cytosol]

101. ATP phosphohydrolase (polar-amino-acid-importing), EC 3.6.3.21, 3.A.1.3.-
   H2O [cytosol] + ATP [cytosol] + L-Arginine [extracellular] => ADP [cytosol] + Phosphate [cytosol] + L-Arginine [cytosol] + H+ [cytosol]

102. NADH dehydrogenase (demethylmenaquinone-8 & 2.8 protons), EC 1.6.5.3
   NAD [cytosol] + 2.8 H+ [extracellular] + 2-Demethylmenaquinol 8 [cytosol] => NADH [cytosol] + 3.8 H+ [cytosol] + 2-Demethylmenaquinone 8 [cytosol]

103. Copper transport via ABC system
   H2O [cytosol] + ATP [cytosol] + Cu2+ [extracellular] => ADP [cytosol] + Phosphate [cytosol] + Cu2+ [cytosol] + H+ [cytosol]
   Genes: 1580__SBML_DOTZSBML_DOT__peg_._2613 or 1580__SBML_DOTZSBML_DOT__peg_._2617

104. Copper-transporting ATPase, EC 3.6.3.-, 3.6.3.4, 3.A.3.-.-
   H2O [cytosol] + ATP [cytosol] + Cu2+ [cytosol] => ADP [cytosol] + Phosphate [cytosol] + Cu2+ [extracellular] + H+ [cytosol]
   Genes: 1580__SBML_DOTZSBML_DOT__peg_._2613 or 1580__SBML_DOTZSBML_DOT__peg_._2617

105. Mg2+-importing ATPase, EC 3.6.3.2, 7.2.2.m
   H2O [cytosol] + ATP [cytosol] + Mg [extracellular] => ADP [cytosol] + Phosphate [cytosol] + H+ [cytosol] + Mg [cytosol]

106. magnesium transport in/out via permease (no H+), EC 1.A.35.-.-
   Mg [cytosol] <=> Mg [extracellular]
   Genes: 1580__SBML_DOTZSBML_DOT__peg_._2069 or 1580__SBML_DOTZSBML_DOT__peg_._2573 or 1580__SBML_DOTZSBML_DOT__peg_._280

Subsystem: Transport